Pathway: Neurotrophin signaling pathway - Pteropus vampyrus (Indian flying fox)
KEGG pathway pgig04722
Organism: Pteropus vampyrus (Indian flying fox) (Eukaryotes > Animals > Mammals > Chiroptera)
Genes are placed on KEGG's reference pathway by orthology. The organism may not use every step.
Class: Organismal Systems > Nervous system

## Interactions and regulation (reference wiring, genes placed by orthology)
NGF activates NTRK1 and NGFR by binding.
NTRK1 activates KIDINS220, SH2B2, SH2B3/SH2B1, SHC1 group (SHC1, SHC2, SHC3, SHC4) and IRS1 by phosphorylation.
NTRK1 activates FRS2 and PLCG1/PLCG2.
NTRK1 binds GRB2, ABL1 and MATK.
FRS2 binds CRKL group (CRKL, CRK, 120609335 [CRK], 120614038 [CRK]).
CRKL group binds RAPGEF1.
RAPGEF1 activates RAP1A/RAP1B.
RAP1A/RAP1B activates BRAF.
BRAF activates MAP2K1/MAP2K2.
MAP2K1/MAP2K2 activates MAPK1/MAPK3 by phosphorylation.
MAPK1/MAPK3 activates RPS6KA3 group (RPS6KA3, RPS6KA1, RPS6KA6, RPS6KA2) and RPS6KA5 by phosphorylation.
MAPK1/MAPK3 inhibits HRAS/KRAS/NRAS by phosphorylation.
HRAS/KRAS/NRAS activates RAF1/BRAF and PIK3R2 group (PIK3R2, PIK3R1, PIK3CB, PIK3CD, PIK3CA, 120620206 [PIK3R1_2_3]).
HRAS/KRAS/NRAS indirectly activates MAP3K3.
HRAS/KRAS/NRAS indirectly activates MAPK13 group (MAPK13, MAPK14, MAPK12, MAPK11) by phosphorylation.
MAP3K3 activates MAP2K5 by phosphorylation.
MAP2K5 activates MAPK7 by phosphorylation.
MAPK7 activates RPS6KA3 group by phosphorylation.
RPS6KA3 group activates ATF4 by phosphorylation.
RPS6KA3 group inhibits HRAS/KRAS/NRAS by phosphorylation.
ATF4 induces expression of BCL2.
RAF1/BRAF activates MAP2K1/MAP2K2 by phosphorylation.
MAPK13 group activates MAPKAPK2 by phosphorylation.
MAPKAPK2 activates ATF4.
PIK3R2 group activates AKT2/AKT1/AKT3 and PDPK1 via Phosphatidylinositol-3,4,5-trisphosphate.
PDPK1 activates AKT2/AKT1/AKT3.
AKT2/AKT1/AKT3 indirectly phosphorylates NFKBIB/NFKBIA/NFKBIE.
AKT2/AKT1/AKT3 inhibits FOXO3, BAD and GSK3B by phosphorylation.
FOXO3 induces expression of FASLG.
NFKBIB/NFKBIA/NFKBIE dissociates from NFKB1/RELA.
RPS6KA5 activates ATF4 by phosphorylation.
KIDINS220 binds CRKL group.
SH2B3/SH2B1 binds GRB2.
GRB2 binds SOS2/SOS1 and PTPN11/120614076 [PTPN11].
PTPN11/120614076 [PTPN11] binds PIK3R2 group.
SOS2/SOS1 activates HRAS/KRAS/NRAS.
SH2B2 binds GRB2.
IRS1 activates PIK3R2 group.
SHC1 group binds GAB1 and GRB2.
GAB1 binds PIK3R2 group.
PLCG1/PLCG2 activates PRKCD via Diacylglycerol.
PLCG1/PLCG2 activates CALML4 group (CALML4, CALM3, CALM1, CALM2, 120608993 [CALM]) via Calcium cation.
CALML4 group activates CAMK2A group (CAMK2A, CAMK2D, CAMK2B, CAMK2G, CAMK4).
CAMK2A group indirectly activates ATF4.
PRKCD activates MAP2K1/MAP2K2.
NGFR binds ARHGDIA/ARHGDIB/ARHGDIG, PRDM4, MAGED1, TRAF6, ZNF274, RIPK2, IRAK1 group (IRAK1, IRAK2, IRAK3, IRAK4) and SORT1.
NGFR inhibits RHOA.
NGFR activates CDC42, RAC1 and BEX3.
NGFR inhibits PIK3R2 group via N-Acylsphingosine.
ARHGDIA/ARHGDIB/ARHGDIG activates RHOA.
TRAF6 ubiquitinates ZNF274.
TRAF6 activates MAPK10/MAPK8/MAPK9.
MAPK10/MAPK8/MAPK9 activates JUN and TP53.
TP53 activates BAX.
BEX3 binds YWHAE.
RAC1 activates MAP3K1 and MAP3K5.
MAP3K5 activates MAP2K7.
MAP2K7 activates MAPK10/MAPK8/MAPK9.
MAP3K1 activates MAP2K7.
CDC42 activates MAP3K1 and MAP3K5.
BDNF activates NTRK2 and NGFR by binding.
NTRK2 activates SH2B2, SH2B3/SH2B1, SHC1 group and IRS1 by phosphorylation.
NTRK2 binds GRB2, ABL1 and MATK.
NTRK2 activates PLCG1/PLCG2.
NTF4 activates NTRK2 and NGFR by binding.
NTF3 activates NTRK1, NTRK2, NTRK3 and NGFR by binding.
NTRK3 activates SH2B2, SH2B3/SH2B1, SHC1 group and IRS1 by phosphorylation.
NTRK3 binds GRB2, ABL1 and MATK.
NTRK3 activates PLCG1/PLCG2.
TP73 inhibits TP53.
The complex of IRAK1 group + TRAF6 indirectly activates IKBKB.
IKBKB phosphorylates NFKBIB/NFKBIA/NFKBIE.

## Genes
PIK3CB (120582132): phosphatidylinositol 4,5-bisphosphate 3-kinase catalytic subunit beta isoform isoform X1 [K00922; EC 2.7.1.153]
PIK3CD (120585845): LOW QUALITY PROTEIN: phosphatidylinositol 4,5-bisphosphate 3-kinase catalytic subunit delta isoform [K00922; EC 2.7.1.153]
PIK3CA (120596984): LOW QUALITY PROTEIN: phosphatidylinositol 4,5-bisphosphate 3-kinase catalytic subunit alpha isoform [K00922; EC 2.7.1.153]
PLCG1 (120603668): 1-phosphatidylinositol 4,5-bisphosphate phosphodiesterase gamma-1 isoform X1 [K01116; EC 3.1.4.11]
BAD (120600645): bcl2-associated agonist of cell death [K02158]
BAX (120606950): apoptosis regulator BAX isoform X1 [K02159]
BCL2 (120584396): apoptosis regulator Bcl-2 [K02161]
CALML4 (120604475): calmodulin-like protein 4 isoform X1 [K02183]
120608993: calmodulin-alpha-like isoform X1 [K02183]
CALM3 (120617886): calmodulin-3 [K02183]
CALM1 (120619605): calmodulin-1 [K02183]
CALM2 (120621675): calmodulin-2 isoform X1 [K02183]
NFKB1 (120591230): nuclear factor NF-kappa-B p105 subunit isoform X1 [K02580]
NFKBIB (120596238): NF-kappa-B inhibitor beta isoform X1 [K02581]
NGF (120585075): beta-nerve growth factor isoform X1 [K02582]
NGFR (120588929): tumor necrosis factor receptor superfamily member 16 [K02583]
PIK3R2 (120606549): phosphatidylinositol 3-kinase regulatory subunit beta [K02649]
PIK3R1 (120608247): phosphatidylinositol 3-kinase regulatory subunit alpha isoform X1 [K02649]
120620206: phosphoinositide-3-kinase regulatory subunit alpha/beta/delta [K02649]
HRAS (120584662): GTPase HRas isoform X1 [K02833]
GSK3B (120586669): glycogen synthase kinase-3 beta isoform X1 [K03083; EC 2.7.11.26]
SOS2 (120604448): son of sevenless homolog 2 [K03099]
SOS1 (120621751): son of sevenless homolog 1 isoform X1 [K03099]
TRAF6 (120606104): TNF receptor-associated factor 6 [K03175; EC 2.3.2.27]
NTRK1 (120606120): high affinity nerve growth factor receptor isoform X1 [K03176; EC 2.7.10.1]
RAP1A (120585025): ras-related protein Rap-1A [K04353]
BDNF (120605221): brain-derived neurotrophic factor isoform X1 [K04355]
NTF3 (120611625): neurotrophin-3 [K04356]
NTRK2 (120612943): BDNF/NT-3 growth factors receptor isoform X1 [K04360; EC 2.7.10.1]
GRB2 (120600272): growth factor receptor-bound protein 2 [K04364]
BRAF (120601203): serine/threonine-protein kinase B-raf isoform X1 [K04365; EC 2.7.11.1]
RAF1 (120621476): RAF proto-oncogene serine/threonine-protein kinase isoform X1 [K04366; EC 2.7.11.1]
MAP2K1 (120604492): dual specificity mitogen-activated protein kinase kinase 1 isoform X1 [K04368; EC 2.7.12.2]
MAP2K2 (120615382): dual specificity mitogen-activated protein kinase kinase 2 isoform X1 [K04369; EC 2.7.12.2]
MAPK1 (120606851): mitogen-activated protein kinase 1 isoform X1 [K04371; EC 2.7.11.24]
MAPK3 (120620121): LOW QUALITY PROTEIN: mitogen-activated protein kinase 3 [K04371; EC 2.7.11.24]
RPS6KA3 (120594292): ribosomal protein S6 kinase alpha-3 isoform X1 [K04373; EC 2.7.11.1]
RPS6KA1 (120595986): ribosomal protein S6 kinase alpha-1 isoform X1 [K04373; EC 2.7.11.1]
RPS6KA6 (120608284): ribosomal protein S6 kinase alpha-6 [K04373; EC 2.7.11.1]
RPS6KA2 (120618267): ribosomal protein S6 kinase alpha-2 [K04373; EC 2.7.11.1]
ATF4 (120602997): cyclic AMP-dependent transcription factor ATF-4 [K04374]
FASLG (120617668): tumor necrosis factor ligand superfamily member 6 [K04389]
RAC1 (120616613): ras-related C3 botulinum toxin substrate 1 isoform X1 [K04392]
CDC42 (120596202): cell division control protein 42 homolog isoform X1 [K04393]
MAP3K1 (120608191): mitogen-activated protein kinase kinase kinase 1 isoform X1 [K04416; EC 2.7.11.25]
MAP3K3 (120600282): mitogen-activated protein kinase kinase kinase 3 isoform X1 [K04421; EC 2.7.11.25]
MAP3K5 (120615779): mitogen-activated protein kinase kinase kinase 5 [K04426; EC 2.7.11.25]
MAP2K7 (120598851): dual specificity mitogen-activated protein kinase kinase 7 isoform X1 [K04431; EC 2.7.12.2]
CRKL (120606834): crk-like protein [K04438]
120609335: C-crk adapter molecule crk [K04438]
120614038: C-crk adapter molecule crk [K04438]
CRK (120621033): adapter molecule crk isoform X1 [K04438]
MAPK10 (120588349): mitogen-activated protein kinase 10 isoform X1 [K04440; EC 2.7.11.24]
MAPK8 (120609636): mitogen-activated protein kinase 8 isoform X1 [K04440; EC 2.7.11.24]
MAPK9 (120616614): mitogen-activated protein kinase 9 isoform X1 [K04440; EC 2.7.11.24]
MAPK13 (120597571): mitogen-activated protein kinase 13 [K04441; EC 2.7.11.24]
MAPK14 (120597692): mitogen-activated protein kinase 14 isoform X1 [K04441; EC 2.7.11.24]
MAPK12 (120602825): mitogen-activated protein kinase 12 isoform X1 [K04441; EC 2.7.11.24]
MAPK11 (120602826): mitogen-activated protein kinase 11 isoform X1 [K04441; EC 2.7.11.24]
MAPKAPK2 (120617932): MAP kinase-activated protein kinase 2 isoform X1 [K04443; EC 2.7.11.1]
RPS6KA5 (120619775): ribosomal protein S6 kinase alpha-5 [K04445; EC 2.7.11.1]
JUN (120621837): transcription factor AP-1 [K04448]
TP53 (120589680): cellular tumor antigen p53 isoform X1 [K04451]
AKT2 (120595669): RAC-beta serine/threonine-protein kinase isoform X1 [K04456; EC 2.7.11.1]
AKT1 (120613959): RAC-alpha serine/threonine-protein kinase isoform X1 [K04456; EC 2.7.11.1]
AKT3 (120619079): RAC-gamma serine/threonine-protein kinase isoform X1 [K04456; EC 2.7.11.1]
MAP2K5 (120604478): dual specificity mitogen-activated protein kinase kinase 5 isoform X1 [K04463; EC 2.7.12.2]
MAPK7 (120589838): mitogen-activated protein kinase 7 isoform X1 [K04464; EC 2.7.11.24]
PSEN1 (120619472): presenilin-1 [K04505; EC 3.4.23.-]
RHOA (120582355): transforming protein RhoA [K04513]
CAMK2A (120581548): calcium/calmodulin-dependent protein kinase type II subunit alpha [K04515; EC 2.7.11.17]
CAMK2D (120589350): calcium/calmodulin-dependent protein kinase type II subunit delta [K04515; EC 2.7.11.17]
CAMK2B (120589558): calcium/calmodulin-dependent protein kinase type II subunit beta isoform X1 [K04515; EC 2.7.11.17]
CAMK2G (120609540): calcium/calmodulin-dependent protein kinase type II subunit gamma isoform X1 [K04515; EC 2.7.11.17]
PSEN2 (120619111): presenilin-2 isoform X1 [K04522; EC 3.4.23.-]
IRAK1 (120605933): interleukin-1 receptor-associated kinase 1 [K04730; EC 2.7.11.1]
IRAK2 (120621457): interleukin-1 receptor-associated kinase-like 2 [K04731; EC 2.7.11.1]
IRAK3 (120605028): interleukin-1 receptor-associated kinase 3 [K04732; EC 2.7.11.1]
IRAK4 (120618259): interleukin-1 receptor-associated kinase 4 isoform X1 [K04733; EC 2.7.11.1]
NFKBIA (120620765): NF-kappa-B inhibitor alpha [K04734]
RELA (120584840): transcription factor p65 [K04735]
NTRK3 (120599263): neurotrophic tyrosine kinase, receptor type 3 [K05101; EC 2.7.10.1]
PLCG2 (120622970): 1-phosphatidylinositol 4,5-bisphosphate phosphodiesterase gamma-2 [K05859; EC 3.1.4.11]
CAMK4 (120590812): calcium/calmodulin-dependent protein kinase type IV isoform X1 [K05869; EC 2.7.11.17]
NFKBIE (120596185): NF-kappa-B inhibitor epsilon [K05872]
PRKCD (120606307): protein kinase C delta type isoform X1 [K06068; EC 2.7.11.13]
PDPK1 (120620273): 3-phosphoinositide-dependent protein kinase 1 isoform X1 [K06276; EC 2.7.11.1]
RAPGEF1 (120602724): rap guanine nucleotide exchange factor 1 isoform X1 [K06277]
SHC1 (120592211): SHC-transforming protein 1 isoform X1 [K06279]
ABL1 (120602712): tyrosine-protein kinase ABL1 isoform X1 [K06619; EC 2.7.10.2]
YWHAE (120621032): 14-3-3 protein epsilon [K06630]
SH2B2 (120591566): SH2B adapter protein 2 [K07193]
IKBKB (120595665): inhibitor of nuclear factor kappa-B kinase subunit beta isoform X1 [K07209; EC 2.7.11.10]
PTPN11 (120606707): tyrosine-protein phosphatase non-receptor type 11 [K07293; EC 3.1.3.48]
120614076: tyrosine-protein phosphatase non-receptor type 11-like isoform X1 [K07293; EC 3.1.3.48]
KRAS (120618351): GTPase KRas isoform X1 [K07827]
NRAS (120585069): GTPase NRas isoform X1 [K07828]
RAP1B (120605040): ras-related protein Rap-1b [K07836]
RIPK2 (120614242): receptor-interacting serine/threonine-protein kinase 2 isoform X1 [K08846; EC 2.7.11.1]
MATK (120615372): megakaryocyte-associated tyrosine kinase [K08888; EC 2.7.10.2]
FOXO3 (120608178): forkhead box protein O3 [K09408]
GAB1 (120613338): GRB2-associated-binding protein 1 isoform X1 [K09593]
TP73 (120585713): tumor protein p73 [K10148]
SORT1 (120584983): sortilin [K12388]
NTF4 (120606989): LOW QUALITY PROTEIN: neurotrophin-4 [K12457]
ZNF274 (120607137): zinc finger protein 274 [K12458]
SH2B3 (120616103): SH2B adaptor protein 1/3 [K12459]
SH2B1 (120620140): SH2B adaptor protein 1/3 [K12459]
KIDINS220 (120622057): ankyrin repeat-rich membrane spanning protein [K12460]
FRS2 (120605054): fibroblast growth factor receptor substrate 2 [K12461]
ARHGDIA (120600208): rho GDP-dissociation inhibitor 1 [K12462]
ARHGDIB (120613753): rho GDP-dissociation inhibitor 2 [K12462]
ARHGDIG (120620171): rho GDP-dissociation inhibitor 3 [K12462]
PRDM4 (120614902): PR domain zinc finger protein 4 [K12463; EC 2.1.1.-]
MAGED1 (120598428): melanoma-associated antigen D1 [K12464]
BEX3 (120594414): protein BEX3 [K12465]
IRS1 (120597107): insulin receptor substrate 1 [K16172]
SHC2 (120589513): SHC-transforming protein 2 isoform X1 [K17447]
SHC3 (120594118): SHC-transforming protein 3 isoform X1 [K17448]
SHC4 (120622672): SHC-transforming protein 4 [K17449]
